Pathway: Biosynthesis of amino acids - Brucella melitensis M28
KEGG pathway bmz01230
Organism: Brucella melitensis M28 (Prokaryotes > Bacteria > Alphaproteobacteria > Brucella)
Derived from the reference map by orthology, which does not show that the pathway is active here.
Only part of this genome's gene assignments is listed here.
Class: Pathway map

[Valine/isoleucine biosynthesis, pyruvate => valine / 2-oxobutanoate => isoleucine (module M00019, complete in this genome)]
(1) Pyruvate => (S)-2-Acetolactate. (S)-2-Acetolactate + CO2 <=> 2 Pyruvate (R00226, EC 2.2.1.6). Catalysed by acetolactate synthase I/II/III large subunit: ilvB (BM28_A1400), BM28_B0915; acetolactate synthase I/III small subunit: ilvN (BM28_A1399).
(2) (S)-2-Acetolactate <=> 3-Hydroxy-3-methyl-2-oxobutanoic acid (R05071, EC 1.1.1.86). Catalysed by ketol-acid reductoisomerase: ilvC (BM28_A1391).
(3) 3-Hydroxy-3-methyl-2-oxobutanoic acid => (R)-2,3-Dihydroxy-3-methylbutanoate. (R)-2,3-Dihydroxy-3-methylbutanoate + NADP+ <=> 3-Hydroxy-3-methyl-2-oxobutanoic acid + NADPH + H+ (R04440, EC 1.1.1.86). Catalysed by ketol-acid reductoisomerase: ilvC.
  Alternative to steps 2-3: (S)-2-Acetolactate => (R)-2,3-Dihydroxy-3-methylbutanoate. (R)-2,3-Dihydroxy-3-methylbutanoate + NADP+ <=> (S)-2-Acetolactate + NADPH + H+ (R04439, EC 1.1.1.86). Catalysed by ketol-acid reductoisomerase: ilvC.
(4) (R)-2,3-Dihydroxy-3-methylbutanoate => 3-Methyl-2-oxobutanoic acid. (R)-2,3-Dihydroxy-3-methylbutanoate <=> 3-Methyl-2-oxobutanoic acid + H2O (R04441, EC 4.2.1.9). Catalysed by dihydroxy-acid dehydratase: ilvD (BM28_A0103).
(5) 3-Methyl-2-oxobutanoic acid <=> L-Valine. L-Valine + 2-Oxoglutarate <=> 3-Methyl-2-oxobutanoic acid + L-Glutamate (R01214, EC 2.6.1.42). Catalysed by branched-chain amino acid aminotransferase: BM28_B0637.
(6) New starting compound: 2-Oxobutanoate => (S)-2-Aceto-2-hydroxybutanoate. Pyruvate + 2-Oxobutanoate <=> (S)-2-Aceto-2-hydroxybutanoate + CO2 (R08648, EC 2.2.1.6). Catalysed by acetolactate synthase I/II/III large subunit: ilvB, BM28_B0915; acetolactate synthase I/III small subunit: ilvN.
(7) (S)-2-Aceto-2-hydroxybutanoate <=> (R)-3-Hydroxy-3-methyl-2-oxopentanoate (R05069, EC 1.1.1.86). Catalysed by ketol-acid reductoisomerase: ilvC.
(8) (R)-3-Hydroxy-3-methyl-2-oxopentanoate => (R)-2,3-Dihydroxy-3-methylpentanoate. (R)-2,3-Dihydroxy-3-methylpentanoate + NADP+ <=> (R)-3-Hydroxy-3-methyl-2-oxopentanoate + NADPH + H+ (R05068, EC 1.1.1.86). Catalysed by ketol-acid reductoisomerase: ilvC.
(9) (R)-2,3-Dihydroxy-3-methylpentanoate => (S)-3-Methyl-2-oxopentanoic acid. (R)-2,3-Dihydroxy-3-methylpentanoate <=> (S)-3-Methyl-2-oxopentanoic acid + H2O (R05070, EC 4.2.1.9). Catalysed by dihydroxy-acid dehydratase: ilvD.
(10) (S)-3-Methyl-2-oxopentanoic acid <=> L-Isoleucine. L-Isoleucine + 2-Oxoglutarate <=> (S)-3-Methyl-2-oxopentanoic acid + L-Glutamate (R02199, EC 2.6.1.42). Catalysed by branched-chain amino acid aminotransferase: BM28_B0637.

[Lysine biosynthesis, succinyl-DAP pathway, aspartate => lysine (module M00016, complete in this genome)]
(1) L-Aspartate => 4-Phospho-L-aspartate. Reaction R00480.
(2) 4-Phospho-L-aspartate => L-Aspartate 4-semialdehyde. Reaction R02291.
(3) L-Aspartate 4-semialdehyde => (2S,4S)-4-Hydroxy-2,3,4,5-tetrahydrodipicolinate. L-Aspartate 4-semialdehyde + Pyruvate <=> (2S,4S)-4-Hydroxy-2,3,4,5-tetrahydrodipicolinate + H2O (R10147, EC 4.3.3.7). Catalysed by 4-hydroxy-tetrahydrodipicolinate synthase: dapA (BM28_A0657).
(4) (2S,4S)-4-Hydroxy-2,3,4,5-tetrahydrodipicolinate => 2,3,4,5-Tetrahydrodipicolinate. 2,3,4,5-Tetrahydrodipicolinate + NAD+ + H2O <=> (2S,4S)-4-Hydroxy-2,3,4,5-tetrahydrodipicolinate + NADH + H+ (R04198, EC 1.17.1.8). Catalysed by 4-hydroxy-tetrahydrodipicolinate reductase: dapB (BM28_B1027). Alternatively: 2,3,4,5-Tetrahydrodipicolinate + NADP+ + H2O <=> (2S,4S)-4-Hydroxy-2,3,4,5-tetrahydrodipicolinate + NADPH + H+ (R04199, EC 1.17.1.8). Catalysed by 4-hydroxy-tetrahydrodipicolinate reductase: dapB.
(5) 2,3,4,5-Tetrahydrodipicolinate => N-Succinyl-2-L-amino-6-oxoheptanedioate. Succinyl-CoA + 2,3,4,5-Tetrahydrodipicolinate + H2O <=> CoA + N-Succinyl-2-L-amino-6-oxoheptanedioate (R04365, EC 2.3.1.117). Catalysed by 2,3,4,5-tetrahydropyridine-2,6-dicarboxylate N-succinyltransferase: dapD (BM28_B1006).
(6) N-Succinyl-2-L-amino-6-oxoheptanedioate => N-Succinyl-LL-2,6-diaminoheptanedioate. N-Succinyl-LL-2,6-diaminoheptanedioate + 2-Oxoglutarate <=> N-Succinyl-2-L-amino-6-oxoheptanedioate + L-Glutamate (R04475, EC 2.6.1.17). Catalysed by acetylornithine/N-succinyldiaminopimelate aminotransferase: argD (BM28_A0332).
(7) N-Succinyl-LL-2,6-diaminoheptanedioate => LL-2,6-Diaminoheptanedioate. N-Succinyl-LL-2,6-diaminoheptanedioate + H2O <=> Succinate + LL-2,6-Diaminoheptanedioate (R02734, EC 3.5.1.18). Catalysed by succinyl-diaminopimelate desuccinylase: dapE (BM28_B1008).
(8) LL-2,6-Diaminoheptanedioate <=> meso-2,6-Diaminoheptanedioate (R02735, EC 5.1.1.7). Catalysed by diaminopimelate epimerase: dapF (BM28_A1922).
(9) meso-2,6-Diaminoheptanedioate => L-Lysine. meso-2,6-Diaminoheptanedioate <=> L-Lysine + CO2 (R00451, EC 4.1.1.20). Catalysed by diaminopimelate decarboxylase: lysA (BM28_A1971).

[Histidine biosynthesis, PRPP => histidine (module M00026, complete in this genome)]
(1) 5-Phospho-alpha-D-ribose 1-diphosphate => 1-(5-Phospho-D-ribosyl)-ATP. 1-(5-Phospho-D-ribosyl)-ATP + Diphosphate <=> ATP + 5-Phospho-alpha-D-ribose 1-diphosphate (R01071, EC 2.4.2.17). Catalysed by ATP phosphoribosyltransferase: hisG (BM28_B0185); ATP phosphoribosyltransferase regulatory subunit: hisZ (BM28_B0184).
(2) 1-(5-Phospho-D-ribosyl)-ATP => Phosphoribosyl-AMP. 1-(5-Phospho-D-ribosyl)-ATP + H2O <=> Phosphoribosyl-AMP + Diphosphate (R04035, EC 3.6.1.31). Catalysed by phosphoribosyl-ATP pyrophosphohydrolase: hisE (BM28_A2073).
(3) Phosphoribosyl-AMP => 5-(5-Phospho-D-ribosylaminoformimino)-1-(5-phosphoribosyl)-imidazole-4-carboxamide. Phosphoribosyl-AMP + H2O <=> 5-(5-Phospho-D-ribosylaminoformimino)-1-(5-phosphoribosyl)-imidazole-4-carboxamide (R04037, EC 3.5.4.19). Catalysed by phosphoribosyl-AMP cyclohydrolase: hisI (BM28_A1088).
(4) 5-(5-Phospho-D-ribosylaminoformimino)-1-(5-phosphoribosyl)-imidazole-4-carboxamide <=> N-(5'-Phospho-D-1'-ribulosylformimino)-5-amino-1-(5''-phospho-D-ribosyl)-4-imidazolecarboxamide (R04640, EC 5.3.1.16). Catalysed by phosphoribosylformimino-5-aminoimidazole carboxamide ribotide isomerase: hisA (BM28_A2071).
(5) N-(5'-Phospho-D-1'-ribulosylformimino)-5-amino-1-(5''-phospho-D-ribosyl)-4-imidazolecarboxamide => D-erythro-1-(Imidazol-4-yl)glycerol 3-phosphate. N-(5'-Phospho-D-1'-ribulosylformimino)-5-amino-1-(5''-phospho-D-ribosyl)-4-imidazolecarboxamide + L-Glutamine <=> D-erythro-1-(Imidazol-4-yl)glycerol 3-phosphate + 1-(5'-Phosphoribosyl)-5-amino-4-imidazolecarboxamide + L-Glutamate (R04558, EC 4.3.2.10). Catalysed by imidazole glycerol-phosphate synthase subunit HisF: hisF (BM28_A2072); imidazole glycerol-phosphate synthase subunit HisH: hisH (BM28_A2070).
(6) D-erythro-1-(Imidazol-4-yl)glycerol 3-phosphate => 3-(Imidazol-4-yl)-2-oxopropyl phosphate. D-erythro-1-(Imidazol-4-yl)glycerol 3-phosphate <=> 3-(Imidazol-4-yl)-2-oxopropyl phosphate + H2O (R03457, EC 4.2.1.19). Catalysed by imidazoleglycerol-phosphate dehydratase: hisB (BM28_A2068).
(7) 3-(Imidazol-4-yl)-2-oxopropyl phosphate => L-Histidinol phosphate. L-Histidinol phosphate + 2-Oxoglutarate <=> 3-(Imidazol-4-yl)-2-oxopropyl phosphate + L-Glutamate (R03243, EC 2.6.1.9). Catalysed by histidinol-phosphate aminotransferase: hisC (BM28_A1975).
(8) L-Histidinol phosphate => L-Histidinol. Reaction R03013.
(9) L-Histidinol => L-Histidinal. L-Histidinol + NAD+ <=> L-Histidinal + NADH + H+ (R03012, EC 1.1.1.23). Catalysed by histidinol dehydrogenase: hisD (BM28_A0287).
(10) L-Histidinal => L-Histidine. L-Histidinal + H2O + NAD+ <=> L-Histidine + NADH + H+ (R01163, EC 1.1.1.23). Catalysed by histidinol dehydrogenase: hisD.

[Glycolysis, core module involving three-carbon compounds (module M00002, complete in this genome)]
(1) Glycerone phosphate <=> D-Glyceraldehyde 3-phosphate. D-Glyceraldehyde 3-phosphate <=> Glycerone phosphate (R01015, EC 5.3.1.1). Catalysed by triosephosphate isomerase (TIM): tpiA (BM28_A1145).
(2) D-Glyceraldehyde 3-phosphate <=> 3-Phospho-D-glyceroyl phosphate. D-Glyceraldehyde 3-phosphate + Orthophosphate + NAD+ <=> 3-Phospho-D-glyceroyl phosphate + NADH + H+ (R01061, EC 1.2.1.12). Catalysed by glyceraldehyde 3-phosphate dehydrogenase (phosphorylating): BM28_A1729.
(3) 3-Phospho-D-glyceroyl phosphate <=> 3-Phospho-D-glycerate. ATP + 3-Phospho-D-glycerate <=> ADP + 3-Phospho-D-glyceroyl phosphate (R01512, EC 2.7.2.3). Catalysed by phosphoglycerate kinase: BM28_A1730.
(4) 3-Phospho-D-glycerate <=> 2-Phospho-D-glycerate. 2-Phospho-D-glycerate <=> 3-Phospho-D-glycerate (R01518, EC 5.4.2.11). Catalysed by 2,3-bisphosphoglycerate-dependent phosphoglycerate mutase: BM28_B1028.
(5) 2-Phospho-D-glycerate <=> Phosphoenolpyruvate. 2-Phospho-D-glycerate <=> Phosphoenolpyruvate + H2O (R00658, EC 4.2.1.11). Catalysed by enolase 1/2/3: BM28_A1140.
(6) Phosphoenolpyruvate => Pyruvate. ATP + Pyruvate <=> ADP + Phosphoenolpyruvate (R00200, EC 2.7.1.40). Catalysed by pyruvate kinase: BM28_A1748.

[Shikimate pathway, phosphoenolpyruvate + erythrose-4P => chorismate (module M00022, complete in this genome)]
(1) Phosphoenolpyruvate + D-Erythrose 4-phosphate => 2-Dehydro-3-deoxy-D-arabino-heptonate 7-phosphate. Reaction R01826.
(2) 2-Dehydro-3-deoxy-D-arabino-heptonate 7-phosphate => 3-Dehydroquinate. 2-Dehydro-3-deoxy-D-arabino-heptonate 7-phosphate <=> 3-Dehydroquinate + Orthophosphate (R03083, EC 4.2.3.4). Catalysed by 3-dehydroquinate synthase: aroB (BM28_A2013).
(3) 3-Dehydroquinate => 3-Dehydroshikimate. 3-Dehydroquinate <=> 3-Dehydroshikimate + H2O (R03084, EC 4.2.1.10). Catalysed by 3-dehydroquinate dehydratase II: aroQ (BM28_A0919).
(4) 3-Dehydroshikimate => Shikimate. Shikimate + NADP+ <=> 3-Dehydroshikimate + NADPH + H+ (R02413, EC 1.1.1.25). Catalysed by shikimate dehydrogenase: aroE (BM28_A2055).
(5) Shikimate => Shikimate 3-phosphate. ATP + Shikimate <=> ADP + Shikimate 3-phosphate (R02412, EC 2.7.1.71). Catalysed by shikimate kinase: aroK (BM28_A2014).
(6) Shikimate 3-phosphate => 5-O-(1-Carboxyvinyl)-3-phosphoshikimate. Reaction R03460.
(7) 5-O-(1-Carboxyvinyl)-3-phosphoshikimate => Chorismate. 5-O-(1-Carboxyvinyl)-3-phosphoshikimate <=> Chorismate + Orthophosphate (R01714, EC 4.2.3.5). Catalysed by chorismate synthase: aroC (BM28_A0449).

[Ornithine biosynthesis, glutamate => ornithine (module M00028, complete in this genome)]
(1) L-Glutamate => N-Acetyl-L-glutamate. Acetyl-CoA + L-Glutamate <=> CoA + N-Acetyl-L-glutamate (R00259, EC 2.3.1.1). Catalysed by glutamate N-acetyltransferase / amino-acid N-acetyltransferase: argJ (BM28_A1931).
(2) N-Acetyl-L-glutamate => N-Acetyl-L-glutamate 5-phosphate. ATP + N-Acetyl-L-glutamate <=> ADP + N-Acetyl-L-glutamate 5-phosphate (R02649, EC 2.7.2.8). Catalysed by acetylglutamate kinase: BM28_B1003.
(3) N-Acetyl-L-glutamate 5-phosphate => N-Acetyl-L-glutamate 5-semialdehyde. N-Acetyl-L-glutamate 5-semialdehyde + Orthophosphate + NADP+ <=> N-Acetyl-L-glutamate 5-phosphate + NADPH + H+ (R03443, EC 1.2.1.38). Catalysed by N-acetyl-gamma-glutamyl-phosphate reductase: argC (BM28_A0797).
(4) N-Acetyl-L-glutamate 5-semialdehyde => N-Acetylornithine. N-Acetylornithine + 2-Oxoglutarate <=> N-Acetyl-L-glutamate 5-semialdehyde + L-Glutamate (R02283, EC 2.6.1.11). Catalysed by acetylornithine/N-succinyldiaminopimelate aminotransferase: argD.
(5) N-Acetylornithine => L-Ornithine. N-Acetylornithine + L-Glutamate <=> L-Ornithine + N-Acetyl-L-glutamate (R02282, EC 2.3.1.35). Catalysed by glutamate N-acetyltransferase / amino-acid N-acetyltransferase: argJ.

[Pentose phosphate pathway, non-oxidative phase, fructose-6P => ribose-5P (module M00007, complete in this genome)]
(1) D-Fructose 6-phosphate + D-Glyceraldehyde 3-phosphate <=> D-Erythrose 4-phosphate + D-Xylulose 5-phosphate (R01067, EC 2.2.1.1). Catalysed by transketolase: BM28_A1728.
(2) D-Erythrose 4-phosphate + D-Fructose 6-phosphate <=> Sedoheptulose 7-phosphate + D-Glyceraldehyde 3-phosphate. Sedoheptulose 7-phosphate + D-Glyceraldehyde 3-phosphate <=> D-Erythrose 4-phosphate + D-Fructose 6-phosphate (R08575, EC 2.2.1.2). Catalysed by transaldolase: BM28_A1797.
(3) Sedoheptulose 7-phosphate + D-Glyceraldehyde 3-phosphate <=> D-Ribose 5-phosphate + D-Xylulose 5-phosphate (R01641, EC 2.2.1.1). Catalysed by transketolase: BM28_A1728.
(4) D-Xylulose 5-phosphate <=> D-Ribulose 5-phosphate. D-Ribulose 5-phosphate <=> D-Xylulose 5-phosphate (R01529, EC 5.1.3.1). Catalysed by ribulose-phosphate 3-epimerase: BM28_A0857.
(5) D-Ribulose 5-phosphate <=> D-Ribose 5-phosphate. D-Ribose 5-phosphate <=> D-Ribulose 5-phosphate (R01056, EC 5.3.1.6). Catalysed by ribose 5-phosphate isomerase A: BM28_A1019.

[Tryptophan biosynthesis, chorismate => tryptophan (module M00023, complete in this genome)]
(1) Chorismate => Anthranilate. Reaction R00985 or R00986.
(2) Anthranilate => N-(5-Phospho-D-ribosyl)anthranilate. N-(5-Phospho-D-ribosyl)anthranilate + Diphosphate <=> Anthranilate + 5-Phospho-alpha-D-ribose 1-diphosphate (R01073, EC 2.4.2.18). Catalysed by anthranilate phosphoribosyltransferase: trpD (BM28_A1147).
(3) N-(5-Phospho-D-ribosyl)anthranilate <=> 1-(2-Carboxyphenylamino)-1-deoxy-D-ribulose 5-phosphate (R03509, EC 5.3.1.24). Catalysed by phosphoribosylanthranilate isomerase: trpF (BM28_A2096).
(4) 1-(2-Carboxyphenylamino)-1-deoxy-D-ribulose 5-phosphate => Indoleglycerol phosphate. 1-(2-Carboxyphenylamino)-1-deoxy-D-ribulose 5-phosphate <=> Indoleglycerol phosphate + CO2 + H2O (R03508, EC 4.1.1.48). Catalysed by indole-3-glycerol phosphate synthase: trpC (BM28_A1148).
(5) Indoleglycerol phosphate => L-Tryptophan. L-Serine + Indoleglycerol phosphate <=> L-Tryptophan + D-Glyceraldehyde 3-phosphate + H2O (R02722, EC 4.2.1.20). Catalysed by tryptophan synthase alpha chain: trpA (BM28_A2093).

[Serine biosynthesis, glycerate-3P => serine (module M00020, complete in this genome)]
(1) 3-Phospho-D-glycerate <=> 3-Phosphonooxypyruvate. 3-Phospho-D-glycerate + NAD+ <=> 3-Phosphonooxypyruvate + NADH + H+ (R01513, EC 1.1.1.95). Catalysed by D-3-phosphoglycerate dehydrogenase / 2-oxoglutarate reductase: BM28_A1687, BM28_B0431.
(2) 3-Phosphonooxypyruvate <=> O-Phospho-L-serine. O-Phospho-L-serine + 2-Oxoglutarate <=> 3-Phosphonooxypyruvate + L-Glutamate (R04173, EC 2.6.1.52). Catalysed by phosphoserine aminotransferase: serC (BM28_A1689).
(3) O-Phospho-L-serine => L-Serine. O-Phospho-L-serine + H2O <=> L-Serine + Orthophosphate (R00582, EC 3.1.3.3). Catalysed by phosphoserine phosphatase: serB (BM28_A1403).

[Citrate cycle, first carbon oxidation, oxaloacetate => 2-oxoglutarate (module M00010, complete in this genome)]
(1) Oxaloacetate + Acetyl-CoA => Citrate. Citrate + CoA <=> Acetyl-CoA + H2O + Oxaloacetate (R00351, EC 2.3.3.1). Catalysed by citrate synthase: gltA (BM28_A1156).
(2) Citrate => Isocitrate. Citrate <=> cis-Aconitate + H2O (R01325, EC 4.2.1.3). Catalysed by aconitate hydratase: acnA (BM28_A0096). Then: Isocitrate <=> cis-Aconitate + H2O (R01900, EC 4.2.1.3). Catalysed by aconitate hydratase: acnA. Alternatively: Citrate <=> Isocitrate (R01324, EC 4.2.1.3). Catalysed by aconitate hydratase: acnA.
(3) Isocitrate => 2-Oxoglutarate. Isocitrate + NADP+ <=> Oxalosuccinate + NADPH + H+ (R01899, EC 1.1.1.42). Catalysed by isocitrate dehydrogenase: BM28_A1206. Then: Oxalosuccinate <=> 2-Oxoglutarate + CO2 (R00268, EC 1.1.1.42). Catalysed by isocitrate dehydrogenase: BM28_A1206. Alternatively: Isocitrate + NADP+ <=> 2-Oxoglutarate + CO2 + NADPH + H+ (R00267, EC 1.1.1.42). Catalysed by isocitrate dehydrogenase: BM28_A1206.

[Proline biosynthesis, glutamate => proline (module M00015, complete in this genome)]
(1) L-Glutamate => L-Glutamyl 5-phosphate. ATP + L-Glutamate <=> ADP + L-Glutamyl 5-phosphate (R00239, EC 2.7.2.11). Catalysed by glutamate 5-kinase: proB (BM28_A1839).
(2) L-Glutamyl 5-phosphate => L-Glutamate 5-semialdehyde. L-Glutamate 5-semialdehyde + Orthophosphate + NADP+ <=> L-Glutamyl 5-phosphate + NADPH + H+ (R03313, EC 1.2.1.41). Catalysed by glutamate-5-semialdehyde dehydrogenase: proA (BM28_A1838).
(3) L-Glutamate 5-semialdehyde => (S)-1-Pyrroline-5-carboxylate. L-Glutamate 5-semialdehyde <=> (S)-1-Pyrroline-5-carboxylate + H2O (R03314). Non-enzymatic.
(4) (S)-1-Pyrroline-5-carboxylate => L-Proline. L-Proline + NADP+ <=> (S)-1-Pyrroline-5-carboxylate + NADPH + H+ (R01251, EC 1.5.1.2). Catalysed by pyrroline-5-carboxylate reductase: proC (BM28_B0747).

[Arginine biosynthesis, ornithine => arginine (module M00844, complete in this genome)]
(1) Carbamoyl phosphate + L-Ornithine => L-Citrulline. Carbamoyl phosphate + L-Ornithine <=> Orthophosphate + L-Citrulline (R01398, EC 2.1.3.3). Catalysed by ornithine carbamoyltransferase: BM28_A0333.
(2) L-Citrulline + L-Aspartate => N-(L-Arginino)succinate. ATP + L-Citrulline + L-Aspartate <=> AMP + Diphosphate + N-(L-Arginino)succinate (R01954, EC 6.3.4.5). Catalysed by argininosuccinate synthase: argG (BM28_A0076).
(3) N-(L-Arginino)succinate => L-Arginine + Fumarate. N-(L-Arginino)succinate <=> Fumarate + L-Arginine (R01086, EC 4.3.2.1). Catalysed by argininosuccinate lyase: BM28_A1969.

[Cysteine biosynthesis, serine => cysteine (module M00021, complete in this genome)]
(1) L-Serine => O-Acetyl-L-serine. L-Serine + Acetyl-CoA <=> O-Acetyl-L-serine + CoA (R00586, EC 2.3.1.30). Catalysed by serine O-acetyltransferase: cysE (BM28_A1272).
(2) O-Acetyl-L-serine + Hydrogen sulfide => L-Cysteine. O-Acetyl-L-serine + Hydrogen sulfide <=> L-Cysteine + Acetate (R00897, EC 2.5.1.47). Catalysed by cysteine synthase: BM28_A1063.

[Isoleucine biosynthesis, pyruvate => 2-oxobutanoate (module M00535, partly present)]
(1) Pyruvate => (R)-2-Methylmalate. Reaction R07399.
(2) (R)-2-Methylmalate => 2-Methylmaleate. (R)-2-Methylmalate <=> 2-Methylmaleate + H2O (R03896, EC 4.2.1.35). Catalysed by 3-isopropylmalate/(R)-2-methylmalate dehydratase large subunit: leuC (BM28_A1896); 3-isopropylmalate/(R)-2-methylmalate dehydratase small subunit: leuD (BM28_B0847).
(3) 2-Methylmaleate => D-erythro-3-Methylmalate. 2-Methylmaleate + H2O <=> D-erythro-3-Methylmalate (R03898, EC 4.2.1.35). Catalysed by 3-isopropylmalate/(R)-2-methylmalate dehydratase large subunit: leuC; 3-isopropylmalate/(R)-2-methylmalate dehydratase small subunit: leuD.
(4) D-erythro-3-Methylmalate => 2-Oxobutanoate. 2-Oxobutanoate + CO2 + NADH + H+ <=> D-erythro-3-Methylmalate + NAD+ (R00994, EC 1.1.1.85). Catalysed by 3-isopropylmalate dehydrogenase: leuB (BM28_B0855).

[Further reactions]
  L-Homoserine => O-Succinyl-L-homoserine. Succinyl-CoA + L-Homoserine <=> CoA + O-Succinyl-L-homoserine (R01777, EC 2.3.1.46). Catalysed by homoserine O-succinyltransferase/O-acetyltransferase: metA (BM28_B0463).
  L-Homoserine => O-Phospho-L-homoserine. ATP + L-Homoserine <=> ADP + O-Phospho-L-homoserine (R01771, EC 2.7.1.39). Catalysed by homoserine kinase type II: thrB (BM28_A0495).
  L-Homocysteine => L-Methionine. 5-Methyltetrahydrofolate + L-Homocysteine <=> Tetrahydrofolate + L-Methionine (R00946, EC 2.1.1.13). Catalysed by 5-methyltetrahydrofolate--homocysteine methyltransferase: metH (BM28_A0201).
  L-Threonine => 2-Oxobutanoate. L-Threonine <=> 2-Oxobutanoate + Ammonia (R00996, EC 4.3.1.19). Catalysed by threonine dehydratase: ilvA (BM28_A1061).
  L-Methionine => S-Adenosyl-L-methionine. Orthophosphate + Diphosphate + S-Adenosyl-L-methionine <=> ATP + L-Methionine + H2O (R00177, EC 2.5.1.6). Catalysed by S-adenosylmethionine synthetase: metK (BM28_A2147).
  S-Adenosyl-L-homocysteine => S-Ribosyl-L-homocysteine. S-Adenosyl-L-homocysteine + H2O <=> S-Ribosyl-L-homocysteine + Adenine (R00194, EC 3.2.2.9). Catalysed by adenosylhomocysteine nucleosidase: BM28_B0351.
  L-Arginine => L-Ornithine + Urea. L-Arginine + H2O <=> L-Ornithine + Urea (R00551, EC 3.5.3.1). Catalysed by arginase: BM28_B0864.
  D-Fructose 1,6-bisphosphate <=> D-Glyceraldehyde 3-phosphate. D-Fructose 1,6-bisphosphate <=> Glycerone phosphate + D-Glyceraldehyde 3-phosphate (R01068, EC 4.1.2.13). Catalysed by fructose-bisphosphate aldolase, class II: BM28_B0838.
  Phenylpyruvate => L-Phenylalanine. L-Phenylalanine + 2-Oxoglutarate <=> Phenylpyruvate + L-Glutamate (R00694, EC 2.6.1.1, 2.6.1.9). Catalysed by aspartate aminotransferase: BM28_A1503; histidinol-phosphate aminotransferase: hisC.
  Prephenate => 3-(4-Hydroxyphenyl)pyruvate. Prephenate + NAD+ <=> 3-(4-Hydroxyphenyl)pyruvate + CO2 + NADH + H+ (R01728, EC 1.3.1.12). Catalysed by cyclohexadieny/prephenate dehydrogenase: BM28_A1976.
  3-(4-Hydroxyphenyl)pyruvate => L-Tyrosine. L-Tyrosine + 2-Oxoglutarate <=> 3-(4-Hydroxyphenyl)pyruvate + L-Glutamate (R00734, EC 2.6.1.1, 2.6.1.9). Catalysed by aspartate aminotransferase: BM28_A1503; histidinol-phosphate aminotransferase: hisC.
  L-Arogenate => L-Tyrosine. L-Arogenate + NAD+ <=> L-Tyrosine + CO2 + NADH + H+ (R00732, EC 1.3.1.43). Catalysed by cyclohexadieny/prephenate dehydrogenase: BM28_A1976.
  D-Ribose 5-phosphate => 5-Phospho-alpha-D-ribose 1-diphosphate. ATP + D-Ribose 5-phosphate <=> AMP + 5-Phospho-alpha-D-ribose 1-diphosphate (R01049, EC 2.7.6.1). Catalysed by ribose-phosphate pyrophosphokinase: BM28_A1540.
  Pyruvate => Oxaloacetate. ATP + Pyruvate + HCO3- <=> ADP + Orthophosphate + Oxaloacetate (R00344, EC 6.4.1.1). Catalysed by pyruvate carboxylase: BM28_A1776.
  3-Methyl-2-oxobutanoic acid => alpha-Isopropylmalate. alpha-Isopropylmalate + CoA <=> Acetyl-CoA + 3-Methyl-2-oxobutanoic acid + H2O (R01213, EC 2.3.3.13). Catalysed by 2-isopropylmalate synthase: BM28_A0687, leuA (BM28_A1574).
  alpha-Isopropylmalate => (2R,3S)-3-Isopropylmalate. (2R,3S)-3-Isopropylmalate <=> alpha-Isopropylmalate (R10170, EC 4.2.1.33). Catalysed by 3-isopropylmalate/(R)-2-methylmalate dehydratase large subunit: leuC; 3-isopropylmalate/(R)-2-methylmalate dehydratase small subunit: leuD.
  (2R,3S)-3-Isopropylmalate => 4-Methyl-2-oxopentanoate. (2R,3S)-3-Isopropylmalate + NAD+ <=> 4-Methyl-2-oxopentanoate + CO2 + NADH + H+ (R10052, EC 1.1.1.85). Catalysed by 3-isopropylmalate dehydrogenase: leuB.
  L-Aspartate <=> Oxaloacetate. L-Aspartate + 2-Oxoglutarate <=> Oxaloacetate + L-Glutamate (R00355, EC 2.6.1.1). Catalysed by aspartate aminotransferase: BM28_A1503.
  L-Glutamate => L-Glutamine. ATP + L-Glutamate + Ammonia <=> ADP + Orthophosphate + L-Glutamine (R00253, EC 6.3.1.2). Catalysed by glutamine synthetase: glnA (BM28_A1013), BM28_B0700, BM28_B0733.
  L-Glutamine => L-Glutamate. 2 L-Glutamate + NADP+ <=> L-Glutamine + 2-Oxoglutarate + NADPH + H+ (R00114, EC 1.4.1.13). Catalysed by glutamate synthase (NADPH) large chain: BM28_B0054; glutamate synthase (NADPH) small chain: gltD (BM28_B0055).
  Glycine <=> L-Serine. 5,10-Methylenetetrahydrofolate + Glycine + H2O <=> Tetrahydrofolate + L-Serine (R00945, EC 2.1.2.1). Catalysed by glycine hydroxymethyltransferase: glyA (BM28_A0774).
  L-Serine => Pyruvate. L-Serine <=> Pyruvate + Ammonia (R00220, EC 4.3.1.17, 4.3.1.19). Catalysed by L-serine dehydratase: sdaA (BM28_A1182); threonine dehydratase: ilvA.
  (S)-1-Pyrroline-5-carboxylate => L-Proline. L-Proline + NAD+ <=> (S)-1-Pyrroline-5-carboxylate + NADH + H+ (R01248, EC 1.5.1.2). Catalysed by pyrroline-5-carboxylate reductase: proC.
  O-Phospho-L-serine => L-Cysteine. O-Phospho-L-serine + Hydrogen sulfide <=> L-Cysteine + Orthophosphate (R07274, EC 2.5.1.47). Catalysed by cysteine synthase: BM28_A1063.
  L-Histidinol => L-Histidine. L-Histidinol + 2 NAD+ + H2O <=> L-Histidine + 2 NADH + 2 H+ (R01158, EC 1.1.1.23). Catalysed by histidinol dehydrogenase: hisD.
  L-Leucine <=> 4-Methyl-2-oxopentanoate. L-Leucine + 2-Oxoglutarate <=> 4-Methyl-2-oxopentanoate + L-Glutamate (R01090, EC 2.6.1.42). Catalysed by branched-chain amino acid aminotransferase: BM28_B0637.

[Modules complete in this genome]
  Valine/isoleucine biosynthesis, pyruvate => valine / 2-oxobutanoate => isoleucine (M00019)
  Serine biosynthesis, glycerate-3P => serine (M00020)
  Cysteine biosynthesis, serine => cysteine (M00021)
  Shikimate pathway, phosphoenolpyruvate + erythrose-4P => chorismate (M00022)
  Tryptophan biosynthesis, chorismate => tryptophan (M00023)
  Histidine biosynthesis, PRPP => histidine (M00026)
  Ornithine biosynthesis, glutamate => ornithine (M00028)
  Citrate cycle, first carbon oxidation, oxaloacetate => 2-oxoglutarate (M00010)
  Glycolysis, core module involving three-carbon compounds (M00002)
  PRPP biosynthesis, ribose-5P => PRPP (M00005)
  Pentose phosphate pathway, non-oxidative phase, fructose-6P => ribose-5P (M00007)
  Proline biosynthesis, glutamate => proline (M00015)
  Lysine biosynthesis, succinyl-DAP pathway, aspartate => lysine (M00016)
  Isoleucine biosynthesis, threonine => 2-oxobutanoate => isoleucine (M00570)
  Leucine biosynthesis, 2-oxoisovalerate => 2-oxoisocaproate (M00432)
  Arginine biosynthesis, ornithine => arginine (M00844)
